AGORA2 Escherichia coli KTE185: Heme synthesis
Organism: Escherichia coli KTE185
9 reactions and 12 genes.

1. Ferrochelatase, Cytosol (FCLTc)
   Fe2+ + Protoporphyrin -> 2 H+ + Protoheme  (cytosol)
   Genes: A13G_RS19870

2. Heme O synthase (HEMEOS), EC 2.5.1.-
   Farnesyl diphosphate + H2O + Protoheme -> Heme O + Diphosphate  (cytosol)
   Genes: A13G_RS20100

3. glutamate-1-semialdehyde aminotransferase (G1SAT), EC 5.4.3.8
   L-Glutamate 1-semialdehyde <-> 5-Amino-4-oxopentanoate  (cytosol)
   Genes: A13G_RS21320

4. Porphobilinogen Synthase (PPBNGS), EC 4.2.1.24
   2 5-Amino-4-oxopentanoate -> 2 H2O + H+ + Porphobilinogen  (cytosol)
   Genes: A13G_RS20365 or WP_000444012.1

5. Hydroxymethylbilane Synthase (HMBS), EC 2.5.1.61, 4.3.1.8
   H2O + 4 Porphobilinogen -> Hydroxymethylbilane + 4 Ammonium  (cytosol)
   Genes: A13G_RS00375

6. Uroporphyrinogen-Iii Synthase (UPP3S), EC 4.2.1.75
   Hydroxymethylbilane -> H2O + Uroporphyrinogen III  (cytosol)
   Genes: (A13G_RS00380 or WP_000026059.1) or (A13G_RS20460 or WP_001682634.1)

7. Uroporphyrinogen Decarboxylase (Uroporphyrinogen Iii) (UPPDC1), EC 4.1.1.37
   4 H+ + Uroporphyrinogen III -> 4 CO2 + Coproporphyrinogen III  (cytosol)
   Genes: A13G_RS01925

8. Coproporphyrinogen Oxidase (O2 Required) (CPPPGO), EC 1.3.3.3
   Coproporphyrinogen III + 2 H+ + O2 -> 2 CO2 + 2 H2O + Protoporphyrinogen IX  (cytosol)
   Genes: A13G_RS10200

9. uroporphyrinogen decarboxylase (uroporphyrinogen I) (UPPDC2b), EC 4.1.1.37
   UroporphyrinogenI + 4 H+ -> 4 CO2 + Coproporphyrinogen I  (cytosol)
   Genes: A13G_RS01925